Pathway: Microbial metabolism in diverse environments - Pseudomonas salmasensis (part 2 of 2)
KEGG pathway psam01120
Organism: Pseudomonas salmasensis (Prokaryotes > Bacteria > other Gammaproteobacteria > Pseudomonas)
The steps and any description are KEGG's general ones. This genome's genes are matched to them by orthology.
Only part of this genome's gene assignments is listed here.

## Further reactions
L-Serine <=> O-Acetyl-L-serine. L-Serine + Acetyl-CoA <=> O-Acetyl-L-serine + CoA (R00586, EC 2.3.1.30). Catalysed by serine O-acetyltransferase: HU731_008205, cysE (HU731_010595), HU731_017345.
Hydrogen sulfide + O-Acetyl-L-serine <=> Acetate + L-Cysteine. O-Acetyl-L-serine + Hydrogen sulfide <=> L-Cysteine + Acetate (R00897, EC 2.5.1.47). Catalysed by cysteine synthase: HU731_008200, HU731_022610, cysK (HU731_023500).
L-Serine <=> 5,10-Methylenetetrahydromethanopterin. L-Serine + 5,6,7,8-Tetrahydromethanopterin <=> 5,10-Methylenetetrahydromethanopterin + Glycine + H2O (R09099, EC 2.1.2.1). Catalysed by glycine hydroxymethyltransferase: HU731_009635, HU731_011730, HU731_013375.
2-Phospho-D-glycerate <=> 3-Phospho-D-glycerate (R01518, EC 5.4.2.12). Catalysed by 2,3-bisphosphoglycerate-independent phosphoglycerate mutase: gpmI (HU731_017750).
6-Phospho-D-gluconate <=> 6-Phospho-2-dehydro-D-gluconate. 6-Phospho-D-gluconate + NAD+ <=> 6-Phospho-2-dehydro-D-gluconate + NADH + H+ (R02032, EC 1.1.1.43). Catalysed by phosphogluconate 2-dehydrogenase: HU731_003205.
6-Phospho-D-gluconate <=> 6-Phospho-2-dehydro-D-gluconate. 6-Phospho-D-gluconate + NADP+ <=> 6-Phospho-2-dehydro-D-gluconate + NADPH + H+ (R02034, EC 1.1.1.43). Catalysed by phosphogluconate 2-dehydrogenase: HU731_003205.
alpha-D-Glucose 6-phosphate <=> beta-D-Fructose 6-phosphate (R02740, EC 5.3.1.9). Catalysed by glucose-6-phosphate isomerase: pgi.
Homogentisate <=> 4-Maleylacetoacetate. Homogentisate + Oxygen <=> 4-Maleylacetoacetate (R02519, EC 1.13.11.5). Catalysed by homogentisate 1,2-dioxygenase: hmgA (HU731_021230).
4-Maleylacetoacetate <=> 4-Fumarylacetoacetate (R03181, EC 5.2.1.2). Catalysed by maleylacetoacetate isomerase: maiA (HU731_021240).
4-Hydroxybenzoate <=> Phenol. 4-Hydroxybenzoate <=> Phenol + CO2 (R01238, EC 4.1.1.61). Catalysed by flavin prenyltransferase: ubiX (HU731_012255).
3,4-Dihydroxybenzoate <=> 3-Carboxy-cis,cis-muconate. 3,4-Dihydroxybenzoate + Oxygen <=> 3-Carboxy-cis,cis-muconate (R01631, EC 1.13.11.3). Catalysed by protocatechuate 3,4-dioxygenase, alpha subunit: pcaG (HU731_022770); protocatechuate 3,4-dioxygenase, beta subunit: pcaH (HU731_022765).
4-Hydroxybenzoate <=> 3,4-Dihydroxybenzoate. 4-Hydroxybenzoate + Oxygen + NADPH + H+ <=> 3,4-Dihydroxybenzoate + NADP+ + H2O (R01298, EC 1.14.13.2). Catalysed by p-hydroxybenzoate 3-monooxygenase: pobA (HU731_023345).
4-Hydroxybenzoate <=> 4-Hydroxybenzoyl-CoA. 4-Hydroxybenzoyl-CoA + H2O <=> 4-Hydroxybenzoate + CoA (R01301, EC 3.1.2.23). Catalysed by 4-hydroxybenzoyl-CoA thioesterase: ybgC (HU731_009785).
Formaldehyde <=> Formate. Formaldehyde + NAD+ + H2O <=> Formate + NADH + H+ (R00604, EC 1.2.1.46). Catalysed by glutathione-independent formaldehyde dehydrogenase: fdhA (HU731_013345).
S-(Hydroxymethyl)glutathione <=> S-Formylglutathione. S-(Hydroxymethyl)glutathione + NAD+ <=> S-Formylglutathione + NADH + H+ (R06983, EC 1.1.1.284). Catalysed by S-(hydroxymethyl)glutathione dehydrogenase / alcohol dehydrogenase: HU731_022440.
S-Formylglutathione <=> Formate. S-Formylglutathione + H2O <=> Formate + Glutathione (R00527, EC 3.1.2.12). Catalysed by S-formylglutathione hydrolase: fghA (HU731_022445).
D-Gluconic acid <=> 6-Phospho-D-gluconate. ATP + D-Gluconic acid <=> ADP + 6-Phospho-D-gluconate (R01737, EC 2.7.1.12). Catalysed by gluconokinase: HU731_009225.
D-Gluconic acid <=> 2-Keto-D-gluconic acid. D-Gluconic acid + NADP+ <=> 2-Keto-D-gluconic acid + NADPH + H+ (R01739, EC 1.1.1.215). Catalysed by glyoxylate/hydroxypyruvate/2-ketogluconate reductase: HU731_020895.
2-Keto-D-gluconic acid <=> 6-Phospho-2-dehydro-D-gluconate. ATP + 2-Keto-D-gluconic acid <=> ADP + 6-Phospho-2-dehydro-D-gluconate (R02658, EC 2.7.1.13). Catalysed by dehydrogluconokinase: HU731_003195.
D-Gluconic acid <=> 2-Keto-D-gluconic acid. D-Gluconic acid + FAD <=> 2-Keto-D-gluconic acid + FADH2 (R01741, EC 1.1.99.3). Catalysed by gluconate 2-dehydrogenase alpha chain: HU731_016330; gluconate 2-dehydrogenase gamma chain: HU731_016325.
L-Aspartate 4-semialdehyde <=> (2S,4S)-4-Hydroxy-2,3,4,5-tetrahydrodipicolinate. L-Aspartate 4-semialdehyde + Pyruvate <=> (2S,4S)-4-Hydroxy-2,3,4,5-tetrahydrodipicolinate + H2O (R10147, EC 4.3.3.7). Catalysed by 4-hydroxy-tetrahydrodipicolinate synthase: HU731_022985, dapA (HU731_023205), HU731_026580.
2-Oxohept-3-enedioate <=> 2,4-Dihydroxyhept-2-enedioate. 2-Oxohept-3-enedioate + H2O <=> 2,4-Dihydroxyhept-2-enedioate (R04132, EC 4.2.1.-). Catalysed by 2-oxo-hept-3-ene-1,7-dioate hydratase: hpaH (HU731_005415).
3-Hydroxypimeloyl-CoA <=> 3-Oxopimeloyl-CoA. 3-Hydroxypimeloyl-CoA + NAD+ <=> 3-Oxopimeloyl-CoA + NADH + H+ (R05305, EC 1.1.1.35). Catalysed by 3-hydroxyacyl-CoA dehydrogenase / enoyl-CoA hydratase / 3-hydroxybutyryl-CoA epimerase: HU731_008410; 3-hydroxyacyl-CoA dehydrogenase / enoyl-CoA hydratase / 3-hydroxybutyryl-CoA epimerase / enoyl-CoA isomerase: fadB.
3-Oxopimeloyl-CoA <=> Glutaryl-CoA. 3-Oxopimeloyl-CoA + CoA <=> Glutaryl-CoA + Acetyl-CoA (R05586, EC 2.3.1.16). Catalysed by acetyl-CoA acyltransferase: HU731_006665, fadA.
Xanthine <=> Urate. Xanthine + NAD+ + H2O <=> Urate + NADH + H+ (R02103, EC 1.17.1.4). Catalysed by xanthine dehydrogenase YagR molybdenum-binding subunit: HU731_011810; xanthine dehydrogenase YagS FAD-binding subunit: HU731_011815; xanthine dehydrogenase small subunit: xdhA (HU731_008020); xanthine dehydrogenase large subunit: xdhB (HU731_008025); xanthine dehydrogenase YagT iron-sulfur-binding subunit: HU731_011820.
5-Hydroxyisourate <=> 5-Hydroxy-2-oxo-4-ureido-2,5-dihydro-1H-imidazole-5-carboxylate. 5-Hydroxyisourate + H2O <=> 5-Hydroxy-2-oxo-4-ureido-2,5-dihydro-1H-imidazole-5-carboxylate (R06601, EC 3.5.2.17). Catalysed by 5-hydroxyisourate hydrolase: uraH (HU731_006850), uraH (HU731_017125).
(S)-Allantoin <=> Allantoate. (S)-Allantoin + H2O <=> Allantoate (R02425, EC 3.5.2.5). Catalysed by allantoinase: puuE (HU731_006855).
Allantoate <=> (S)-Ureidoglycolate + Urea. Allantoate + H2O <=> (S)-Ureidoglycolate + Urea (R02422, EC 3.5.3.4). Catalysed by allantoicase: alc (HU731_006865).
Urea <=> HCO3- + Ammonia. Urea + 2 H2O <=> HCO3- + 2 Ammonia (R13420, EC 3.5.1.5). Catalysed by urease subunit alpha: ureC (HU731_018910); urease subunit beta: HU731_018915; urease subunit gamma: ureA (HU731_018930).
Ammonia <=> L-Glutamine. ATP + L-Glutamate + Ammonia <=> ADP + Orthophosphate + L-Glutamine (R00253, EC 6.3.1.2). Catalysed by glutamine synthetase: HU731_000045, HU731_014595, HU731_014605, glnA (HU731_017795), HU731_023380, HU731_027330.
(S)-Allantoin <=> (R)(-)-Allantoin (R03925, EC 5.1.99.3). Catalysed by allantoin racemase: HU731_008290.
Acrylic acid <=> Propenoyl-CoA. Acetyl-CoA + Acrylic acid <=> Acetate + Propenoyl-CoA (R05509, EC 2.8.3.12). Catalysed by glutaconate CoA-transferase, subunit A: HU731_022750; glutaconate CoA-transferase, subunit B: HU731_022755.
Acrylic acid <=> Acrylamide. Acrylic acid + Ammonia <=> Acrylamide + H2O (R05551, EC 3.5.1.4). Catalysed by amidase: HU731_001390, HU731_002735, HU731_009080, HU731_022920, HU731_027025, HU731_027105.
Acrylamide <=> Acrylonitrile. Acrylamide <=> Acrylonitrile + H2O (R05379, EC 4.2.1.84). Catalysed by nitrile hydratase subunit alpha: nthA (HU731_001385); nitrile hydratase subunit beta: nthB (HU731_001380).
3'-Phosphoadenylyl sulfate <=> Adenylyl sulfate. 3'-Phosphoadenylyl sulfate + H2O <=> Adenylyl sulfate + Orthophosphate (R00508, EC 3.1.3.7). Catalysed by 3'(2'), 5'-bisphosphate nucleotidase: cysQ (HU731_017505).
Hydrogen sulfide <=> Polysulfide. n Hydrogen sulfide + n Quinone <=> Polysulfide + n Hydroquinone (R10152, EC 1.8.5.4). Catalysed by sulfide:quinone oxidoreductase: HU731_005090.
Methanethiol <=> Dimethyl sulfide. S-Adenosyl-L-methionine + Methanethiol <=> S-Adenosyl-L-homocysteine + Dimethyl sulfide (R11546, EC 2.1.1.334). Catalysed by methanethiol S-methyltransferase: HU731_003585.
Thiosulfate <=> Sulfite. Thiosulfate + Cyanide ion <=> Sulfite + Thiocyanate (R01931, EC 2.8.1.1). Catalysed by thiosulfate/3-mercaptopyruvate sulfurtransferase: HU731_014055, HU731_018550; thiosulfate sulfurtransferase: glpE (HU731_013025).
Carbamoyl phosphate <=> Ammonia + CO2. ATP + Ammonia + HCO3- <=> ADP + Carbamoyl phosphate + H2O (R00150, EC 2.7.2.2). Catalysed by carbamate kinase: arcC (HU731_009555).
D-Glucose 1-phosphate <=> UDP-glucose. UTP + D-Glucose 1-phosphate <=> Diphosphate + UDP-glucose (R00289, EC 2.7.7.9). Catalysed by UTP--glucose-1-phosphate uridylyltransferase: galU (HU731_002070).
UDP-glucose <=> UDP-glucuronate. UDP-glucose + H2O + 2 NAD+ <=> UDP-glucuronate + 2 NADH + 2 H+ (R00286, EC 1.1.1.22). Catalysed by UDPglucose 6-dehydrogenase: HU731_001870.
O-Phospho-L-serine <=> L-Serine. O-Phospho-L-serine + H2O <=> L-Serine + Orthophosphate (R00582, EC 3.1.3.3). Catalysed by phosphoserine phosphatase: serB (HU731_018540); phosphoserine / homoserine phosphotransferase: thrH (HU731_008275).
(R)-Lactate <=> Pyruvate. (R)-Lactate + NAD+ <=> Pyruvate + NADH + H+ (R00704, EC 1.1.1.28). Catalysed by D-lactate dehydrogenase: HU731_004215.
Ethanol <=> Acetaldehyde. Ethanol + NADP+ <=> Acetaldehyde + NADPH + H+ (R00746, EC 1.1.1.2). Catalysed by alcohol dehydrogenase (NADP+): HU731_008505.
Ethanol <=> Acetaldehyde. Ethanol + NAD+ <=> Acetaldehyde + NADH + H+ (R00754, EC 1.1.1.1). Catalysed by S-(hydroxymethyl)glutathione dehydrogenase / alcohol dehydrogenase: HU731_022440; alcohol dehydrogenase: yiaY (HU731_023005).
D-Fructose 1-phosphate <=> Glycerone phosphate. D-Fructose 1-phosphate <=> Glycerone phosphate + D-Glyceraldehyde (R02568, EC 4.1.2.13). Catalysed by fructose-bisphosphate aldolase, class II: fba.
alpha-D-Glucose <=> beta-D-Glucose (R01602, EC 5.1.3.3). Catalysed by aldose 1-epimerase: HU731_005065, HU731_027665.
beta-D-Glucose <=> D-Glucono-1,5-lactone. beta-D-Glucose + NAD+ <=> D-Glucono-1,5-lactone + NADH + H+ (R01520, EC 1.1.1.47). Catalysed by glucose 1-dehydrogenase: HU731_025745.
beta-D-Glucose <=> D-Glucono-1,5-lactone. beta-D-Glucose + NADP+ <=> D-Glucono-1,5-lactone + NADPH + H+ (R01521, EC 1.1.1.47). Catalysed by glucose 1-dehydrogenase: HU731_025745.
beta-D-Glucose <=> beta-D-Glucose 6-phosphate. ATP + beta-D-Glucose <=> ADP + beta-D-Glucose 6-phosphate (R01600, EC 2.7.1.2). Catalysed by glucokinase: HU731_010040.
alpha-D-Glucose <=> alpha-D-Glucose 6-phosphate. ATP + alpha-D-Glucose <=> ADP + alpha-D-Glucose 6-phosphate (R01786, EC 2.7.1.2). Catalysed by glucokinase: HU731_010040.
D-Glucose 1-phosphate <=> alpha-D-Glucose 6-phosphate (R00959, EC 5.4.2.2). Catalysed by phosphoglucomutase: pgm (HU731_001430); phosphomannomutase / phosphoglucomutase: HU731_015215.
Butanoyl-CoA <=> Crotonoyl-CoA. Butanoyl-CoA + NAD+ <=> Crotonoyl-CoA + NADH + H+ (R01171, EC 1.3.1.44). Catalysed by enoyl-[acyl-carrier protein] reductase / trans-2-enoyl-CoA reductase (NAD+): HU731_024065.
Butanoyl-CoA <=> Crotonoyl-CoA. Butanoyl-CoA + FAD <=> FADH2 + Crotonoyl-CoA (R01175, EC 1.3.8.1). Catalysed by butyryl-CoA dehydrogenase: HU731_001530.
myo-Inositol <=> 2,4,6/3,5-Pentahydroxycyclohexanone. myo-Inositol + NAD+ <=> 2,4,6/3,5-Pentahydroxycyclohexanone + NADH + H+ (R01183, EC 1.1.1.18). Catalysed by myo-inositol 2-dehydrogenase / D-chiro-inositol 1-dehydrogenase: HU731_003440, HU731_027635.
2,4,6/3,5-Pentahydroxycyclohexanone <=> 3D-3,5/4-Trihydroxycyclohexane-1,2-dione. 2,4,6/3,5-Pentahydroxycyclohexanone <=> 3D-3,5/4-Trihydroxycyclohexane-1,2-dione + H2O (R02782, EC 4.2.1.44). Catalysed by inosose dehydratase: iolE (HU731_003460).
3D-3,5/4-Trihydroxycyclohexane-1,2-dione <=> 5-Deoxy-D-glucuronate. 3D-3,5/4-Trihydroxycyclohexane-1,2-dione + H2O <=> 5-Deoxy-D-glucuronate (R08603, EC 3.7.1.22). Catalysed by 3D-(3,5/4)-trihydroxycyclohexane-1,2-dione acylhydrolase (decyclizing): iolD (HU731_003445).
5-Deoxy-D-glucuronate <=> 2-Deoxy-5-keto-D-gluconic acid (R08503, EC 5.3.1.30). Catalysed by 5-deoxy-glucuronate isomerase: iolB (HU731_003455).
2-Deoxy-5-keto-D-gluconic acid <=> 2-Deoxy-5-keto-D-gluconic acid 6-phosphate. 2-Deoxy-5-keto-D-gluconic acid + ATP <=> 2-Deoxy-5-keto-D-gluconic acid 6-phosphate + ADP (R05661, EC 2.7.1.92). Catalysed by 5-dehydro-2-deoxygluconokinase: iolC (HU731_003465).
Pyridoxamine <=> Pyridoxal. Pyridoxamine + H2O + Oxygen <=> Pyridoxal + Ammonia + Hydrogen peroxide (R01710, EC 1.4.3.5). Catalysed by pyridoxamine 5'-phosphate oxidase: pdxH (HU731_022595).
Pyridoxine <=> Pyridoxal. Pyridoxine + Oxygen <=> Pyridoxal + Hydrogen peroxide (R01711, EC 1.4.3.5). Catalysed by pyridoxamine 5'-phosphate oxidase: pdxH.
L-Homoserine <=> O-Phospho-L-homoserine. ATP + L-Homoserine <=> ADP + O-Phospho-L-homoserine (R01771, EC 2.7.1.39). Catalysed by phosphoserine / homoserine phosphotransferase: thrH; homoserine kinase type II: HU731_016455.
O-Phospho-L-homoserine <=> L-Threonine. O-Phospho-L-homoserine + H2O <=> L-Threonine + Orthophosphate (R01466, EC 4.2.3.1). Catalysed by threonine synthase: thrC (HU731_010250).
L-Threonine <=> Glycine. L-Threonine <=> Glycine + Acetaldehyde (R00751, EC 4.1.2.48). Catalysed by threonine aldolase: ltaE (HU731_008925), HU731_013385.
L-Homoserine <=> L-Aspartate 4-semialdehyde. L-Homoserine + NAD+ <=> L-Aspartate 4-semialdehyde + NADH + H+ (R01773, EC 1.1.1.3). Catalysed by homoserine dehydrogenase: HU731_010255.
L-Homoserine <=> L-Aspartate 4-semialdehyde. L-Homoserine + NADP+ <=> L-Aspartate 4-semialdehyde + NADPH + H+ (R01775, EC 1.1.1.3). Catalysed by homoserine dehydrogenase: HU731_010255.
L-Homoserine <=> O-Succinyl-L-homoserine. Succinyl-CoA + L-Homoserine <=> CoA + O-Succinyl-L-homoserine (R01777, EC 2.3.1.46). Catalysed by homoserine O-acetyltransferase/O-succinyltransferase: HU731_013960.
4-Hydroxyphenylacetate <=> 3,4-Dihydroxyphenylacetate. 4-Hydroxyphenylacetate + Oxygen + NADH + H+ <=> 3,4-Dihydroxyphenylacetate + NAD+ + H2O (R02698, EC 1.14.14.9). Catalysed by flavin reductase (NADH): HU731_027165; 4-hydroxyphenylacetate 3-monooxygenase: HU731_005480.
N-Succinyl-LL-2,6-diaminoheptanedioate <=> LL-2,6-Diaminoheptanedioate. N-Succinyl-LL-2,6-diaminoheptanedioate + H2O <=> Succinate + LL-2,6-Diaminoheptanedioate (R02734, EC 3.5.1.18). Catalysed by succinyl-diaminopimelate desuccinylase: dapE (HU731_022265).
LL-2,6-Diaminoheptanedioate <=> meso-2,6-Diaminoheptanedioate (R02735, EC 5.1.1.7). Catalysed by diaminopimelate epimerase: dapF (HU731_015030).
meso-2,6-Diaminoheptanedioate <=> L-Lysine. meso-2,6-Diaminoheptanedioate <=> L-Lysine + CO2 (R00451, EC 4.1.1.20). Catalysed by diaminopimelate decarboxylase: lysA (HU731_015025).
L-Fuculose 1-phosphate <=> (S)-Lactaldehyde + Glycerone phosphate. L-Fuculose 1-phosphate <=> Glycerone phosphate + (S)-Lactaldehyde (R02262, EC 4.1.2.17). Catalysed by L-fuculose-phosphate aldolase: HU731_022990.
D-Fructose <=> D-Fructose 1-phosphate. Protein N(pi)-phospho-L-histidine + D-Fructose <=> Protein histidine + D-Fructose 1-phosphate (R03232, EC 2.7.1.202). Catalysed by fructose PTS system EIIBC or EIIC component: HU731_020100.
2-Carboxy-2,5-dihydro-5-oxofuran-2-acetate <=> 3-Carboxy-cis,cis-muconate (R03307, EC 5.5.1.2). Catalysed by 3-carboxy-cis,cis-muconate cycloisomerase: HU731_022780.
2-Carboxy-2,5-dihydro-5-oxofuran-2-acetate <=> 2-Oxo-2,3-dihydrofuran-5-acetate. 2-Carboxy-2,5-dihydro-5-oxofuran-2-acetate <=> 2-Oxo-2,3-dihydrofuran-5-acetate + CO2 (R03470, EC 4.1.1.44). Catalysed by 4-carboxymuconolactone decarboxylase: HU731_020385, pcaC (HU731_022790).
D-Allose 6-phosphate <=> D-Allulose 6-phosphate (R09030, EC 5.3.1.6). Catalysed by ribose 5-phosphate isomerase B: rpiB.
Geranoyl-CoA <=> 3-(4-Methylpent-3-en-1-yl)pent-2-enedioyl-CoA. ATP + Geranoyl-CoA + HCO3- <=> ADP + Orthophosphate + 3-(4-Methylpent-3-en-1-yl)pent-2-enedioyl-CoA (R03494, EC 6.4.1.5). Catalysed by geranyl-CoA carboxylase alpha subunit: HU731_007045; geranyl-CoA carboxylase beta subunit: atuC (HU731_007030).
3-(4-Methylpent-3-en-1-yl)pent-2-enedioyl-CoA <=> 3-Hydroxy-3-(4-methylpent-3-en-1-yl)glutaryl-CoA. 3-Hydroxy-3-(4-methylpent-3-en-1-yl)glutaryl-CoA <=> 3-(4-Methylpent-3-en-1-yl)pent-2-enedioyl-CoA + H2O (R03493, EC 4.2.1.57). Catalysed by isohexenylglutaconyl-CoA hydratase: HU731_007040.
3-Hydroxy-3-(4-methylpent-3-en-1-yl)glutaryl-CoA <=> 7-Methyl-3-oxo-6-octenoyl-CoA. 3-Hydroxy-3-(4-methylpent-3-en-1-yl)glutaryl-CoA <=> 7-Methyl-3-oxo-6-octenoyl-CoA + Acetate (R08090, EC 4.1.3.4). Catalysed by hydroxymethylglutaryl-CoA lyase: HU731_004715.
7-Methyl-3-oxo-6-octenoyl-CoA <=> 5-Methylhex-4-enoyl-CoA + Acetyl-CoA. 7-Methyl-3-oxo-6-octenoyl-CoA + CoA <=> 5-Methylhex-4-enoyl-CoA + Acetyl-CoA (R08091, EC 2.3.1.16). Catalysed by acetyl-CoA acyltransferase: HU731_006665, fadA.
(2E)-5-Methylhexa-2,4-dienoyl-CoA <=> 3-Hydroxy-5-methylhex-4-enoyl-CoA. (2E)-5-Methylhexa-2,4-dienoyl-CoA + H2O <=> 3-Hydroxy-5-methylhex-4-enoyl-CoA (R08093, EC 4.2.1.17). Catalysed by enoyl-CoA hydratase: HU731_001535; 3-hydroxyacyl-CoA dehydrogenase / enoyl-CoA hydratase / 3-hydroxybutyryl-CoA epimerase: HU731_008410; 3-hydroxyacyl-CoA dehydrogenase / enoyl-CoA hydratase / 3-hydroxybutyryl-CoA epimerase / enoyl-CoA isomerase: fadB.
3-Hydroxy-5-methylhex-4-enoyl-CoA <=> 5-Methyl-3-oxo-4-hexenoyl-CoA. 3-Hydroxy-5-methylhex-4-enoyl-CoA + NAD+ <=> 5-Methyl-3-oxo-4-hexenoyl-CoA + NADH + H+ (R08094, EC 1.1.1.35). Catalysed by 3-hydroxyacyl-CoA dehydrogenase / enoyl-CoA hydratase / 3-hydroxybutyryl-CoA epimerase: HU731_008410; 3-hydroxyacyl-CoA dehydrogenase / enoyl-CoA hydratase / 3-hydroxybutyryl-CoA epimerase / enoyl-CoA isomerase: fadB.
5-Methyl-3-oxo-4-hexenoyl-CoA <=> 3-Methylcrotonyl-CoA. 5-Methyl-3-oxo-4-hexenoyl-CoA + CoA <=> 3-Methylcrotonyl-CoA + Acetyl-CoA (R08095, EC 2.3.1.16). Catalysed by acetyl-CoA acyltransferase: HU731_006665, fadA.
Chloranil <=> Tetrachlorohydroquinone. Tetrachlorohydroquinone + NAD+ <=> Chloranil + NADH + H+ (R11585, EC 1.1.1.404). Catalysed by tetrachlorobenzoquinone reductase: HU731_015665.
2-Aminoethylphosphonate <=> Phosphonoacetaldehyde. 2-Aminoethylphosphonate + Pyruvate <=> Phosphonoacetaldehyde + L-Alanine (R04152, EC 2.6.1.37). Catalysed by 2-aminoethylphosphonate-pyruvate transaminase: HU731_004840.
O-Phospho-L-serine <=> 3-Phosphonooxypyruvate. O-Phospho-L-serine + 2-Oxoglutarate <=> 3-Phosphonooxypyruvate + L-Glutamate (R04173, EC 2.6.1.52). Catalysed by phosphoserine aminotransferase: HU731_014255, serC (HU731_024175).
2,3,4,5-Tetrahydrodipicolinate <=> (2S,4S)-4-Hydroxy-2,3,4,5-tetrahydrodipicolinate. 2,3,4,5-Tetrahydrodipicolinate + NAD+ + H2O <=> (2S,4S)-4-Hydroxy-2,3,4,5-tetrahydrodipicolinate + NADH + H+ (R04198, EC 1.17.1.8). Catalysed by 4-hydroxy-tetrahydrodipicolinate reductase: dapB (HU731_011525).
2,3,4,5-Tetrahydrodipicolinate <=> (2S,4S)-4-Hydroxy-2,3,4,5-tetrahydrodipicolinate. 2,3,4,5-Tetrahydrodipicolinate + NADP+ + H2O <=> (2S,4S)-4-Hydroxy-2,3,4,5-tetrahydrodipicolinate + NADPH + H+ (R04199, EC 1.17.1.8). Catalysed by 4-hydroxy-tetrahydrodipicolinate reductase: dapB.
3-Chloro-cis,cis-muconate <=> Protoanemonin. 3-Chloro-cis,cis-muconate <=> Protoanemonin + Hydrochloric acid + CO2 (R05390, EC 5.5.1.1). Catalysed by muconate cycloisomerase: HU731_011145, HU731_026970.
Protoanemonin <=> cis-Acetylacrylate. Protoanemonin + H2O <=> cis-Acetylacrylate (R05510, EC 3.1.1.45). Catalysed by carboxymethylenebutenolidase: HU731_002755.
2,3,4,5-Tetrahydrodipicolinate <=> N-Succinyl-2-L-amino-6-oxoheptanedioate. Succinyl-CoA + 2,3,4,5-Tetrahydrodipicolinate + H2O <=> CoA + N-Succinyl-2-L-amino-6-oxoheptanedioate (R04365, EC 2.3.1.117). Catalysed by 2,3,4,5-tetrahydropyridine-2,6-dicarboxylate N-succinyltransferase: dapD (HU731_022290).
N-Succinyl-LL-2,6-diaminoheptanedioate <=> N-Succinyl-2-L-amino-6-oxoheptanedioate. N-Succinyl-LL-2,6-diaminoheptanedioate + 2-Oxoglutarate <=> N-Succinyl-2-L-amino-6-oxoheptanedioate + L-Glutamate (R04475, EC 2.6.1.17). Catalysed by acetylornithine/N-succinyldiaminopimelate aminotransferase: HU731_013150, HU731_024080; N-succinyldiaminopimelate aminotransferase: dapC (HU731_022305).
cis-4-Carboxymethylenebut-2-en-4-olide <=> 2-Maleylacetate. cis-4-Carboxymethylenebut-2-en-4-olide + H2O <=> 2-Maleylacetate (R03893, EC 3.1.1.45). Catalysed by carboxymethylenebutenolidase: HU731_002755.
1,2-Dichloroethane <=> 2-Chloroethanol. 1,2-Dichloroethane + H2O <=> 2-Chloroethanol + Hydrochloric acid (R05284, EC 3.8.1.5). Catalysed by haloalkane dehalogenase: HU731_002825.
Chloroacetic acid <=> Glycolate. Chloroacetic acid + H2O <=> Glycolate + Hydrochloric acid (R05287, EC 3.8.1.2). Catalysed by 2-haloacid dehalogenase: HU731_024070.
4-Methylmuconolactone <=> 3-Methyl-cis,cis-hexadienedioate (R05300, EC 5.5.1.1). Catalysed by muconate cycloisomerase: HU731_011145, HU731_026970.
trans-1,3-Dichloropropene <=> trans-3-Chloro-2-propene-1-ol. trans-1,3-Dichloropropene + H2O <=> trans-3-Chloro-2-propene-1-ol + Hydrochloric acid (R05367, EC 3.8.1.5). Catalysed by haloalkane dehalogenase: HU731_002825.
trans-3-Chloro-2-propene-1-ol <=> trans-3-Chloroallyl aldehyde. trans-3-Chloro-2-propene-1-ol + NAD+ <=> trans-3-Chloroallyl aldehyde + NADH + H+ (R05233, EC 1.1.1.1). Catalysed by S-(hydroxymethyl)glutathione dehydrogenase / alcohol dehydrogenase: HU731_022440; alcohol dehydrogenase: yiaY.
cis-1,3-Dichloropropene <=> cis-3-Chloro-2-propene-1-ol. cis-1,3-Dichloropropene + H2O <=> cis-3-Chloro-2-propene-1-ol + Hydrochloric acid (R05368, EC 3.8.1.5). Catalysed by haloalkane dehalogenase: HU731_002825.
cis-3-Chloro-2-propene-1-ol <=> cis-3-Chloroallyl aldehyde. cis-3-Chloro-2-propene-1-ol + NAD+ <=> cis-3-Chloroallyl aldehyde + NADH + H+ (R05234, EC 1.1.1.1). Catalysed by S-(hydroxymethyl)glutathione dehydrogenase / alcohol dehydrogenase: HU731_022440; alcohol dehydrogenase: yiaY.
1,3,4,6-Tetrachloro-1,4-cyclohexadiene <=> 2,4,5-Trichloro-2,5-cyclohexadiene-1-ol. 1,3,4,6-Tetrachloro-1,4-cyclohexadiene + H2O <=> 2,4,5-Trichloro-2,5-cyclohexadiene-1-ol + Hydrochloric acid (R05369, EC 3.8.1.5). Catalysed by haloalkane dehalogenase: HU731_002825.
2,4,5-Trichloro-2,5-cyclohexadiene-1-ol <=> 2,5-Dichloro-2,5-cyclohexadiene-1,4-diol. 2,4,5-Trichloro-2,5-cyclohexadiene-1-ol + H2O <=> 2,5-Dichloro-2,5-cyclohexadiene-1,4-diol + Hydrochloric acid (R05370, EC 3.8.1.5). Catalysed by haloalkane dehalogenase: HU731_002825.
Phenylacetaldehyde <=> Phenylacetic acid. Phenylacetaldehyde + NAD+ + H2O <=> Phenylacetic acid + NADH + H+ (R02536, EC 1.2.1.39). Catalysed by phenylacetaldehyde dehydrogenase: HU731_005485, HU731_027035, HU731_027140.
Benzoylacetyl-CoA <=> Benzoyl-CoA. Benzoylacetyl-CoA + CoA <=> Benzoyl-CoA + Acetyl-CoA (R05506, EC 2.3.1.16). Catalysed by acetyl-CoA acyltransferase: HU731_006665, fadA.
Phenylpropanoate <=> cis-3-(Carboxy-ethyl)-3,5-cyclo-hexadiene-1,2-diol. Phenylpropanoate + Oxygen + NADH + H+ <=> cis-3-(Carboxy-ethyl)-3,5-cyclo-hexadiene-1,2-diol + NAD+ (R06782, EC 1.14.12.19). Catalysed by 3-phenylpropionate/trans-cinnamate dioxygenase ferredoxin reductase component: HU731_027610.
4-Chlorocatechol <=> 3-Chloro-cis,cis-muconate. 4-Chlorocatechol + Oxygen <=> 3-Chloro-cis,cis-muconate (R04258, EC 1.13.11.1). Catalysed by catechol 1,2-dioxygenase: catA.
Lactoyl-CoA <=> (S)-Lactate. Lactoyl-CoA + Acetate <=> (S)-Lactate + Acetyl-CoA (R05508, EC 2.8.3.1). Catalysed by propionate CoA-transferase: HU731_017670.
cis-2-Chloro-4-carboxymethylenebut-2-en-1,4-olide <=> 2-Chloromaleylacetate. cis-2-Chloro-4-carboxymethylenebut-2-en-1,4-olide + H2O <=> 2-Chloromaleylacetate (R05511, EC 3.1.1.45). Catalysed by carboxymethylenebutenolidase: HU731_002755.
trans-4-Carboxymethylenebut-2-en-4-olide <=> 2-Maleylacetate. trans-4-Carboxymethylenebut-2-en-4-olide + H2O <=> 2-Maleylacetate (R06838, EC 3.1.1.45). Catalysed by carboxymethylenebutenolidase: HU731_002755.
N-Cyclohexylformamide <=> Cyclohexyl isocyanide. N-Cyclohexylformamide <=> Cyclohexyl isocyanide + H2O (R05771, EC 4.2.1.103). Catalysed by cyclohexyl-isocyanide hydratase: HU731_025725.
2,5-Dichloro-carboxymethylenebut-2-en-4-olide <=> 2,5-Dichloro-4-oxohex-2-enedioate. 2,5-Dichloro-carboxymethylenebut-2-en-4-olide + H2O <=> 2,5-Dichloro-4-oxohex-2-enedioate (R06835, EC 3.1.1.45). Catalysed by carboxymethylenebutenolidase: HU731_002755.
1-Hydroxymethylnaphthalene <=> 1-Naphthaldehyde. 1-Hydroxymethylnaphthalene + NAD+ <=> 1-Naphthaldehyde + NADH + H+ (R06917, EC 1.1.1.1). Catalysed by S-(hydroxymethyl)glutathione dehydrogenase / alcohol dehydrogenase: HU731_022440; alcohol dehydrogenase: yiaY.
(2-Naphthyl)methanol <=> 2-Naphthaldehyde. (2-Naphthyl)methanol + NAD+ <=> 2-Naphthaldehyde + NADH + H+ (R06927, EC 1.1.1.1). Catalysed by S-(hydroxymethyl)glutathione dehydrogenase / alcohol dehydrogenase: HU731_022440; alcohol dehydrogenase: yiaY.
Phenylacetonitrile <=> 2-Phenylacetamide. Phenylacetonitrile + H2O <=> 2-Phenylacetamide (R07854, EC 4.2.1.84). Catalysed by nitrile hydratase subunit alpha: nthA; nitrile hydratase subunit beta: nthB.
2-Phenylacetamide <=> Phenylacetic acid. 2-Phenylacetamide + H2O <=> Phenylacetic acid + Ammonia (R02540, EC 3.5.1.4). Catalysed by amidase: HU731_001390, HU731_002735, HU731_009080, HU731_022920, HU731_027025, HU731_027105.
Phenylacetonitrile <=> Phenylacetic acid. Phenylacetonitrile + 2 H2O <=> Phenylacetic acid + Ammonia (R07855, EC 3.5.5.1). Catalysed by nitrilase: HU731_003225.
beta-1,2,3,4,5,6-Hexachlorocyclohexane <=> beta-2,3,4,5,6-Pentachlorocyclohexanol. beta-1,2,3,4,5,6-Hexachlorocyclohexane + H2O <=> beta-2,3,4,5,6-Pentachlorocyclohexanol + Hydrochloric acid (R07669, EC 3.8.1.5). Catalysed by haloalkane dehalogenase: HU731_002825.
beta-2,3,4,5,6-Pentachlorocyclohexanol <=> beta-2,3,5,6-Tetrachloro-1,4-cyclohexanediol. beta-2,3,4,5,6-Pentachlorocyclohexanol + H2O <=> beta-2,3,5,6-Tetrachloro-1,4-cyclohexanediol + Hydrochloric acid (R07670, EC 3.8.1.5). Catalysed by haloalkane dehalogenase: HU731_002825.
Bromoxynil <=> 3,5-Dibromo-4-hydroxybenzamide. Bromoxynil + H2O <=> 3,5-Dibromo-4-hydroxybenzamide (R07780, EC 4.2.1.84). Catalysed by nitrile hydratase subunit alpha: nthA; nitrile hydratase subunit beta: nthB.
Benzonitrile <=> Benzoate. Benzonitrile + 2 H2O <=> Benzoate + Ammonia (R05591, EC 3.5.5.1). Catalysed by nitrilase: HU731_003225.
Benzonitrile <=> Benzamide. Benzonitrile + H2O <=> Benzamide (R05596, EC 4.2.1.84). Catalysed by nitrile hydratase subunit alpha: nthA; nitrile hydratase subunit beta: nthB.
Benzamide <=> Benzoate. Benzamide + H2O <=> Benzoate + Ammonia (R05590, EC 3.5.1.4). Catalysed by amidase: HU731_001390, HU731_002735, HU731_009080, HU731_022920, HU731_027025, HU731_027105.
Trinitrotoluene <=> 4-Hydroxylamino-2,6-dinitrotoluene. Trinitrotoluene + 2 NADPH + 2 H+ <=> 4-Hydroxylamino-2,6-dinitrotoluene + 2 NADP+ + H2O (R08014, EC 1.-.-.-). Catalysed by N-ethylmaleimide reductase: HU731_006515, HU731_027575.
Trinitrotoluene <=> 4-Hydroxylamino-2,6-dinitrotoluene. Trinitrotoluene + 2 NADH + 2 H+ <=> 4-Hydroxylamino-2,6-dinitrotoluene + 2 NAD+ + H2O (R08017, EC 1.-.-.-). Catalysed by N-ethylmaleimide reductase: HU731_006515, HU731_027575.
Trinitrotoluene <=> 2-Hydroxylamino-4,6-dinitrotoluene. Trinitrotoluene + 2 NADH + 2 H+ <=> 2-Hydroxylamino-4,6-dinitrotoluene + 2 NAD+ + H2O (R08042, EC 1.-.-.-). Catalysed by N-ethylmaleimide reductase: HU731_006515, HU731_027575.
Citronellyl-CoA <=> Geranoyl-CoA. Citronellyl-CoA + Acceptor <=> Geranoyl-CoA + Reduced acceptor (R08089, EC 1.3.99.-). Catalysed by citronellyl-CoA dehydrogenase: atuD (HU731_007035).
3-Fluorocatechol <=> 2-Fluoro-cis,cis-muconate. 3-Fluorocatechol + Oxygen <=> 2-Fluoro-cis,cis-muconate (R08114, EC 1.13.11.1). Catalysed by catechol 1,2-dioxygenase: catA.
5-Fluoromuconolactone <=> 2-Maleylacetate. 5-Fluoromuconolactone + H2O <=> 2-Maleylacetate + Hydrofluoric acid (R08120, EC 3.1.1.45). Catalysed by carboxymethylenebutenolidase: HU731_002755.
4-Fluorocatechol <=> 3-Fluoro-cis,cis-muconate. 4-Fluorocatechol + Oxygen <=> 3-Fluoro-cis,cis-muconate (R08115, EC 1.13.11.1). Catalysed by catechol 1,2-dioxygenase: catA.
3-Fluoro-cis,cis-muconate <=> 4-Fluoromuconolactone (R08116, EC 5.5.1.1). Catalysed by muconate cycloisomerase: HU731_011145, HU731_026970.
4-Fluoromuconolactone <=> 2-Maleylacetate. 4-Fluoromuconolactone + H2O <=> 2-Maleylacetate + Hydrofluoric acid (R08121, EC 3.1.1.45). Catalysed by carboxymethylenebutenolidase: HU731_002755.
L-Fucose <=> L-Fucono-1,5-lactone. L-Fucose + NAD+ <=> L-Fucono-1,5-lactone + NADH + H+ (R08926, EC 1.1.1.122). Catalysed by D-threo-aldose 1-dehydrogenase: HU731_000065.
Tetrachlorocatechol <=> Tetrachloro-cis,cis-muconate. Tetrachlorocatechol + Oxygen <=> Tetrachloro-cis,cis-muconate (R09134, EC 1.13.11.1). Catalysed by catechol 1,2-dioxygenase: catA.
2,3,5-Trichlorodienelactone <=> 2,3,5-Trichloromaleylacetate. 2,3,5-Trichlorodienelactone + H2O <=> 2,3,5-Trichloromaleylacetate (R09136, EC 3.1.1.45). Catalysed by carboxymethylenebutenolidase: HU731_002755.
3-Chloro-2-methyldienelactone <=> 3-Chloro-2-methylmaleylacetate. 3-Chloro-2-methyldienelactone + H2O <=> 3-Chloro-2-methylmaleylacetate (R09220, EC 3.1.1.45). Catalysed by carboxymethylenebutenolidase: HU731_002755.
2-Chloro-5-methyl-cis-dienelactone <=> 2-Chloro-5-methylmaleylacetate. 2-Chloro-5-methyl-cis-dienelactone + H2O <=> 2-Chloro-5-methylmaleylacetate (R09222, EC 3.1.1.45). Catalysed by carboxymethylenebutenolidase: HU731_002755.
Ethanol <=> Acetaldehyde. Ethanol + Ubiquinone <=> Acetaldehyde + Ubiquinol (R09479, EC 1.1.5.5). Catalysed by alcohol dehydrogenase (quinone), cytochrome c subunit: HU731_016335, HU731_027995.
1D-chiro-Inositol <=> 1-Keto-D-chiro-inositol. 1D-chiro-Inositol + NAD+ <=> 1-Keto-D-chiro-inositol + NADH + H+ (R09951, EC 1.1.1.369). Catalysed by myo-inositol 2-dehydrogenase / D-chiro-inositol 1-dehydrogenase: HU731_003440, HU731_027635.
1-Keto-D-chiro-inositol <=> 2,4,6/3,5-Pentahydroxycyclohexanone (R09952, EC 5.3.99.11). Catalysed by 2-keto-myo-inositol isomerase: HU731_003450.
Methanesulfonic acid <=> Sulfite. Methanesulfonic acid + Reduced FMN + Oxygen <=> FMN + Sulfite + H2O + Formaldehyde (R10206, EC 1.14.14.34, 1.14.14.5). Catalysed by FMN reductase: ssuE (HU731_014640); alkanesulfonate monooxygenase: ssuD (HU731_014630).
2-Aminoethylphosphonate <=> Phosphonoacetaldehyde. 2-Aminoethylphosphonate + Oxygen + H2O <=> Phosphonoacetaldehyde + Ammonia + Hydrogen peroxide (R13389, EC 1.5.3.27). Catalysed by 2-(methylaminoethyl)phosphonate oxidase: HU731_014150.
3,24-Dioxocholest-4-en-26-oyl-CoA <=> 3-Oxochol-4-en-24-oyl-CoA. 3,24-Dioxocholest-4-en-26-oyl-CoA + CoA <=> 3-Oxochol-4-en-24-oyl-CoA + Propanoyl-CoA (R13467, EC 2.3.1.16). Catalysed by acetyl-CoA acyltransferase: HU731_006665, fadA.
3,22-Dioxochol-4-en-24-oyl-CoA <=> 3-Oxopregnene-20-carboxyl-CoA. 3,22-Dioxochol-4-en-24-oyl-CoA + CoA <=> 3-Oxopregnene-20-carboxyl-CoA + Acetyl-CoA (R13471, EC 2.3.1.16). Catalysed by acetyl-CoA acyltransferase: HU731_006665, fadA.
3-[(3aS,4S,5R,7aS)-5-Hydroxy-7a-methyl-1-oxooctahydro-1H-inden-4-yl]-3-oxopropanoyl-CoA <=> (3aS,4S,5R,7aS)-5-Hydroxy-7a-methyl-1-oxooctahydro-1H-indene-4-carboxyl-CoA + Acetyl-CoA. 3-[(3aS,4S,5R,7aS)-5-Hydroxy-7a-methyl-1-oxooctahydro-1H-inden-4-yl]-3-oxopropanoyl-CoA + CoA <=> (3aS,4S,5R,7aS)-5-Hydroxy-7a-methyl-1-oxooctahydro-1H-indene-4-carboxyl-CoA + Acetyl-CoA (R13479, EC 2.3.1.16). Catalysed by acetyl-CoA acyltransferase: HU731_006665, fadA.
9-Carboxy-6-methyl-3,7-dioxononanoyl-CoA <=> 7-Carboxy-4-methyl-5-oxoheptanoyl-CoA. 9-Carboxy-6-methyl-3,7-dioxononanoyl-CoA + CoA <=> 7-Carboxy-4-methyl-5-oxoheptanoyl-CoA + Acetyl-CoA (R13483, EC 2.3.1.16). Catalysed by acetyl-CoA acyltransferase: HU731_006665, fadA.
Guanidine <=> Carboxyguanidine. ATP + Guanidine + HCO3- <=> ADP + Orthophosphate + Carboxyguanidine (R13626, EC 6.3.4.26). Catalysed by urea/guanidine carboxylase: HU731_009150.

## Other genes on the map
HU731_004270: CoA transferase [K01796; EC 5.1.99.4]
fdx (HU731_010560): ferredoxin, 2Fe-2S [K04755]
sfnG (HU731_003100): dimethyl sulfone monooxygenase SfnG [K17228; EC 1.14.14.35]

## Modules complete in this genome
Pentose phosphate pathway (Pentose phosphate cycle) (M00004)
Pentose phosphate pathway, oxidative phase, glucose-6P => ribulose-5P (M00006)
Pentose phosphate pathway, non-oxidative phase, fructose-6P => ribose-5P (M00007)
Entner-Doudoroff pathway, glucose-6P => glyceraldehyde-3P + pyruvate (M00008)
Assimilatory sulfate reduction, sulfate => H2S (M00176)
Homoprotocatechuate degradation, homoprotocatechuate => 2-oxohept-3-enedioate (M00533)
Assimilatory nitrate reduction, nitrate => ammonia (M00531)
Anthranilate degradation, anthranilate => catechol (M00637)
Catechol ortho-cleavage, catechol => 3-oxoadipate (M00568)
Lysine degradation, bacteria, L-lysine => glutarate => succinate/acetyl-CoA (M00957)
Methylcitrate cycle (M00982)
